Pyrimidine metabolism in Bhargavaea cecembensis B C2
Subsystem of EMBL GEMs Bhargavaea cecembensis B C2, a genome-scale metabolic model of Bhargavaea cecembensis B C2. It holds 4 reactions and 3 genes.
The model file names no subsystems; reactions are grouped by the subsystem or pathway that their identifiers have in BiGG, VMH, KEGG or MetaCyc, so a group may be only a fragment of its pathway.

reaction | equation | compartment | EC | gene rule | PMID
DCMP deaminase | DCMP + H+ + H2O <=> DUMP + Ammonium | cytosol | 3.5.4.12 | WP_040228876.1 | -
Pyrimidine-nucleoside phosphorylase (cytosine) | Cytosine + Alpha-D-Ribose 1-phosphate => Cytidine + Phosphate | cytosol | 2.4.2.2 | WP_040228327.1 | -
ITP:cytidine 5'-phosphotransferase | Cytidine + ITP => CMP + H+ + IDP | cytosol | 2.7.1.48 | WP_040228888.1 | -
Uridine kinase (ITP:Uridine) | ITP + Uridine => H+ + IDP + UMP | cytosol | 2.7.1.48 | WP_040228888.1 | -

Genes: WP_040228876.1, WP_040228888.1, WP_040228327.1